I48 (AGStecher/OMM12-Resource): N-acetylneuraminate and N-acetylmannosamine degradation I
Organism: Bacteroides caecimuris
3 reactions and 1 gene.

- Neu5Ac <-> Pyruvate + N-Acetyl-D-mannosamine in the cytosol. N-Acetylneuraminate pyruvate-lyase (N-acetyl-D-mannosamine-forming) (EC 4.1.3.3), encoded by QQR17028_1.
- 5-acetamido-3,5-dideoxy-D-glycero-alpha-D-galacto-non-2-ulopyranosonate <-> Pyruvate + N-Acetyl-D-mannosamine in the cytosol. N-Acetylneuraminate pyruvate-lyase (N-acetyl-D-mannosamine-forming) (EC 4.1.3.3), encoded by QQR17028_1.
- 5-acetamido-3,5-dideoxy-D-glycero-beta-D-galacto-non-2-ulopyranosonate <-> Pyruvate + N-Acetyl-D-mannosamine in the cytosol. N-Acetylneuraminate pyruvate-lyase (N-acetyl-D-mannosamine-forming) (EC 4.1.3.3), encoded by QQR17028_1.